Fatty Acid Degradation in Phascolarctobacterium faecium
Subsystem of 33025.13 (emmamglass/ProbioticsAndWomensHealth), a genome-scale metabolic model of Phascolarctobacterium faecium. It holds 8 reactions and 7 genes.
The model file names no subsystems; reactions are grouped by the subsystem or pathway that their identifiers have in BiGG, VMH, KEGG or MetaCyc, so a group may be only a fragment of its pathway.
Gene identifiers with a prefix, such as fnu:FN1424, appear to be sequence matches in KEGG and can belong to other species.

1. Butanoyl-CoA:oxygen 2-oxidoreductase (rxn31412_c), EC 1.3.3.6, 1.3.8.1, 1.3.99.-
   FAD + Butyryl-CoA <=> Crotonyl-CoA + FADH2  (cytosol)
   Genes: fnu:FN1424 or dgi:Desgi_4674

2. Probable Enoyl-Coa Hydratase/Isomerase (rxn34630_c), EC 4.2.1.-, 4.2.1.17, 4.2.1.55
   H2O + Crotonyl-CoA <=> (S)-3-Hydroxybutyryl-CoA  (cytosol)
   Genes: dex:HWD60_13890 or pir:VN12_13235

3. Acetyl-Coa C-Acyltransferase, Putative / 3-Ketoacyl-Coa Thiolase, Putative (rxn31210_c), EC 2.3.1.9
   2 Acetyl-CoA <=> Acetoacetyl-CoA + CoA  (cytosol)
   Genes: pfac:PFJ30894_01340

4. Lauroyl-CoA:(acceptor) 2,3-oxidoreductase (rxn31441_c), EC 1.3.3.6, 1.3.99.-, 1.3.99.13
   (2E)-Dodecenoyl-CoA + FADH2 => Lauroyl-CoA + FAD  (cytosol)
   Genes: dgi:Desgi_4674

5. Octanoyl-CoA:oxygen 2-oxidoreductase (rxn31439_c), EC 1.3.3.6, 1.3.99.-, 1.3.99.13
   (2E)-Octenoyl-CoA + FADH2 => Octanoyl-CoA + FAD  (cytosol)
   Genes: dgi:Desgi_4674

6. Decanoyl-CoA:(acceptor) 2,3-oxidoreductase (rxn31451_c), EC 1.3.3.6, 1.3.99.-, 1.3.99.13
   (2E)-Decenoyl-CoA + FADH2 => Decanoyl-CoA + FAD  (cytosol)
   Genes: dgi:Desgi_4674

7. primary_alcohol:NAD+ oxidoreductase (rxn05871_c), EC 1.1.1.1, 1.1.1.71
   1-Alcohol + NAD <=> NADH + H+ + RCHO  (cytosol)
   Genes: gao:A2G06_10135

8. Aldehyde:NAD+ oxidoreductase (rxn15053_c), EC 1.2.1.3, 1.2.1.5
   H2O + NAD + RCHO <=> Fatty acid + NADH + 2 H+  (cytosol)
   Genes: pfac:PFJ30894_02036

Genes: fnu:FN1424, dgi:Desgi_4674, pfac:PFJ30894_01340, dex:HWD60_13890, pir:VN12_13235, gao:A2G06_10135, pfac:PFJ30894_02036